Exchange and demand reactions in Achromobacter xylosoxidans
Subsystem of Achromobacter xylosoxidans GCA_016027035.1 (cristalzucsd/Achromobacter_xylosoxidans), a genome-scale metabolic model of Achromobacter xylosoxidans. It holds 356 reactions.

Boundary reactions, extracellular, both ways: Phosphate; CO2; Iron (Fe3+); H+; Manganese; Succinate; Fe2+; Zinc; Magnesium; Calcium; Nickel; Copper; Selenate; Co2+; H2O; Molybdate; Sulfate; Ammonium; Potassium; Sodium; Chloride; O2; Tungstate; Selenite.

Boundary reactions, extracellular, leaves the system: L-Methionine; L-Methionine Sulfoxide; N-Acetyl-D-glucosamine; Cellobiose; L-Carnitine; Hypoxanthine; L-Isoleucine; Choline; L-Lactate; L-Leucine; D-Gluconate; Nitrate; Ornithine; L-Glutamine; L-Proline; Glycerol; D-Mannose; Adenine; 4-Aminobutanoate; Acetate; 2-Oxoglutarate; L-Alanine; L-Arginine; L-Aspartate; Pyruvate; Thymidine; D-Ribose; L-Tyrosine; Cytidine; Deoxycytidine; Fumarate; D-Sorbitol; L-Glutamate; Guanine; Biotin; Putrescine; Spermidine; Thymine; Xanthosine; D-Glucose; Allantoin; Uracil; L-Valine; Xanthine; Deoxyguanosine; L-Arabinose; D-Fructose; D-Galactose; D-Xylose; Deoxyuridine; Formate; Glycine; Hydrogen; L-Lysine; L-Serine; Thiamin; L-Tryptophan; Deoxyinosine; FMN; Oxidized glutathione; Trimethylamine N-oxide; Acetaldehyde; Melibiose; Sucrose; Trehalose; Hexadecenoate (n-C16:1); D-Lactate; Tetradecenoate (n-C14:1); Hydrogen sulfide; Reduced glutathione; Meso-2,6-Diaminoheptanedioate; N-Acetylneuraminate; AMP; Dihydroxyacetone; L-Fucose; D-Methionine; L-tartrate; Taurine; Maltopentaose; D-Glyceraldehyde; D-Glucuronate; NMN; Urea; D-Fructose 6-phosphate; L-Rhamnose; Tetradecanoate (n-C14:0); Glycolate; D-Glucose 6-phosphate; 2-Dehydro-3-deoxy-D-gluconate; S-Methyl-L-methionine; D-Galactarate; L-Idonate; Indole; 3-hydroxycinnamic acid; Acetoacetate; N-Acetyl-D-mannosamine; D-Galacturonate; Adenosine; Inosine; Glycerol 3-phosphate; Butyrate (n-C4:0); Lactose; Octadecanoate (n-C18:0); Cob(I)alamin; Nicotinate; Deoxyadenosine; D-Serine; D-Glucosamine 6-phosphate; 1,5-Diaminopentane; Octadecenoate (n-C18:1); Cyanate; D-Galactonate; Glycine betaine; Sulfite; L-Ascorbate; Beta-Alanine; Agmatine; Myo-Inositol hexakisphosphate; Phosphonate; Hexanoate (n-C6:0); L-Lyxose; N-Acetylmuramate; Decanoate (n-C10:0); D-Allose; Octanoate (n-C8:0); Gamma-butyrobetaine; L-Xylulose; GDP; GTP; Trimethylamine; D-Fructuronate; Maltotriose; Cobinamide; Aerobactin; Coprogen; Methane; Adenosylcobalamin; Propionate (n-C3:0); Nitric oxide; Flavin adenine dinucleotide oxidized; Methanol; Fe(III)dicitrate; Fe(III)hydroxamate; Ferrichrome; Fe-enterobactin; Generic ferrioxamine-Fe-III; 3 AMP; Guanosine 3 phosphate; 3 UMP; (R)-Glycerate.

Boundary reactions, extracellular, leaves the system: (enterobacterial common antigen)x4 core oligosaccharide lipid A; D-Malate; Mercury charged 2; Protoheme; Methanesulfonate; 2',3'-Cyclic AMP; 2',3'-Cyclic GMP; 2',3'-Cyclic UMP; Sulfoacetate; Butanesulfonate; Ethanesulfonate; Tyramine; IMP; Fe(III)hydoxamate, unloaded; 2,3-diaminopropionate; Cadmium; Enterochelin; Ferrichrome minus Fe(III); Cys Gly; N,N'-diacetylchitobiose; GMP; Hydrogen peroxide; UMP; Pyridoxamine; Fructoselysine; Phosphoethanolamine KDO(2)-lipid (A); Hepta-acylated core oligosaccharide lipid A (E. coli); Ethanolamine; Hexadecanoate (n-C16:0); D-Glucarate; D-Alanine; D-Mannitol; Maltose; (R)-Pantothenate; L-Asparagine; Citrate; L-Malate; D-Glucosamine; Myo-Inositol; L-Phenylalanine; L-Threonine; Uridine; Dodecanoate (n-C12:0); Alpha-D-Ribose 5-phosphate; Glycerol 2-phosphate; Hepta-acylated KDO(2)-lipid (A); CMP; Maltohexaose; Cytosine; Ethanol; Sn-Glycero-3-phosphoethanolamine; Phenylacetaldehyde; L-Histidine; Dimethyl sulfoxide; (S)-Propane-1,2-diol; Phenylpropanoate; N-Acetyl-D-glucosamine 1-phosphate; Galactitol; D-Glucuronate 1-phosphate; L-Threonine O-3-phosphate; Formaldehyde; Pyridoxine; N-Acetyl-D-galactosamine; Sulfur dioxide; Dimethyl sulfide; N-Acetyl-D-galactosamine 1-phosphate; Hydrogen cyanide; Phosphotyrosine; UDP-N-acetyl-D-glucosamine; UDP-N-acetyl-D-galactosamine; UDPglucose; UDPgalactose; UDP-D-glucuronate; 1,4-alpha-D-glucan; O-Phospho-L-serine; Xanthosine 5'-phosphate; DAMP; DIMP C10H12N4O7P; Isethionic acid; Arsenite; Thiocyanate; Ferric 2,3-dihydroxybenzoylserine; Ferroxamine minus Fe(3); Sn-Glycero-3-phosphocholine; Glycerophosphoglycerol; Sn-Glycero-3-phospho-1-inositol; Glycerophosphoserine; Phenethylamine; 3,4-Dihydroxyphenylacetaldehyde; L-Cysteine; Guanosine; Orotate; 2(alpha-D-Mannosyl)-D-glycerate; L-methionine-R-sulfoxide; DGMP; 4-Hydroxyphenylacetaldehyde; 3-(3-hydroxy-phenyl)propionate; D-Mannose 6-phosphate; Thiosulfate; Nitrous oxide; Maltotetraose; D-Alanyl-D-alanine; DTMP; Lipoate; Pyridoxal; D-Glucose 1-phosphate; L-Prolinylglycine; Beta D-Galactose; DUMP; (R)-Propane-1,2-diol; Superoxide anion; Alpha-D-Galactose 1-phosphate; DCMP; 2',3'-Cyclic CMP; 3 CMP; Urate; Shikimate; Coprogen unloaded (no Fe(III)); Silver; D-Cysteine; O-Acetyl-L-serine; Cu+; Aerobactin minus Fe3; Dopamine; D-tartrate; L-Galactonate; L-Homoserine; D-Carnitine; L-alanine-D-glutamate-meso-2,6-diaminoheptanedioate-D-alanine; 5-Dehydro-D-gluconate; L-alanine-D-glutamate-meso-2,6-diaminoheptanedioate; Psicoselysine; N-Acetyl-D-glucosamine(anhydrous)N-Acetylmuramic acid; Propanal; L-alanine-D-glutamate; 5-Methylthio-D-ribose; L-alanine-L-glutamate; Tetracycline; Minocycline; Arbutin; D-Xylonate; (2R,4S)-2-methyl-2,3,3,4-tetrahydroxytetrahydrofuran; Doxorubicin; 2,3-Dihydroxypropane-1-sulfonate; Cesium ion; Fusidic acid; Methylphosphonic acid; Chloramphenicol; Novobiocin; 2 Deoxy D glucose.

Boundary reactions, extracellular, leaves the system: Sulphoquinovose; 4-aminobenzoyl-glutamate; Rifampin; 1-O-methyl-Beta-D-glucuronate; Quinate; 3-Hydroxypropanoate; 2-Oxobutanoate; Glyoxylate; Glycogen; Gamma-glutamyl-gamma aminobutyric acid; 4-Hydroxybenzoate; Oxalate; N-Acetyl-L-glutamate; D-Glutamate; L-Citrulline; Hydroxylamine; Gly asp L; Gly glu L; L alanylglycine; Gly pro L; Ala L asp L; Ala Gln; Ala L glu L; Ala His; Ala Leu; Ala L Thr L; Gly asn L; Gly Gln; Gly Met; Met L ala L.

Boundary reactions, cytoplasm, leaves the system: Uracil.

Boundary reactions, extracellular, closed by default: Nitrite.